KBase model GCF_000014045.1: Exchange and demand reactions
Organism: Roseobacter denitrificans OCh 114
83 reactions.

Boundary reactions, extracellular space, leaves the system: CO2; Gly-Gln; L-Alanine; Succinate; L-Proline; Fumarate; Gly-Tyr; L-Lysine; Gly-Phe; Glycine; (R)-3-Hydroxybutanoate; Amylotriose; Glycerol-3-phosphate; ala-L-asp-L; Gly-Cys; Thyminose; ala-L-glu-L; BET; D-Alanine; L-Aspartate; Gly-Leu; Thiamin; Salicin; Sorbitol; Dulcose; L-Isoleucine; D-Mannose; Hg2+; gly-glu-L; D-Mannitol; Sucrose; met-L-ala-L; Maltose; Ala-His; Ursin; Gly-Met; Taurine; Choline; L-Leucine; Cys-Gly; Spermidine; Maltohexaose; ala-L-Thr-L; 4-Hydroxy-benzylalcohol; L-Glutamine; D-Ribose; Ala-Gln; Cd2+; L-Valine; gly-pro-L; L-alanylglycine; Ala-Leu; BIOT; gly-asn-L; L-Glutamate; GLUM; L-Histidine; Putrescine; Pb; N-Acetyl-D-glucosamine; gly-asp-L; TRHL; PAN; D-Fructose.

Boundary reactions, extracellular space, both ways: Mn2+; Co2+; Zn2+; Mg; Cl-; fe3; D-Glucose; NH3; Na+; Phosphate; Ca2+; K+; O2; H+; H2O; Cu2+; Sulfate.

Boundary reactions, cytosol, leaves the system: glycogen(n-1); Biomass.